Coproplasma_avistercoris_corn_gapFilled_adapted (ParkinsonLab/Chicken_microbiome): ISOBILE-BIOSYN
Organism: an organism or community that the file does not name
4 reactions and 2 genes.

1. 3alpha-Hydroxy-5beta-cholanate:NAD+ oxidoreductase, EC 1.1.1.52
   NAD + Lithocholate <-> H+ + NADH + 3-Oxo-5beta-cholanate  (cytosol)
   Genes: k141_741_16794_15274

2. 3beta-hydroxycholanate 3-dehydrogenase (NAD+) forming isoLCA, EC 1.1.1.391
   NAD + Isolithocholate <-> H+ + NADH + 3-Oxo-5beta-cholanate  (cytosol)
   Genes: k141_526_7383_8174

3. 3beta-hydroxycholanate 3-dehydrogenase (NAD+) forming isoDCA, EC 1.1.1.391
   NAD + 3beta,12alpha-dihydroxy-5beta-cholan-24-oate <-> H+ + NADH + (5beta,12alpha)-12-hydroxy-3-oxocholan-24-oate  (cytosol)
   Genes: k141_526_7383_8174

4. 3alpha-hydroxycholanate dehydrogenase (NAD+) utilizing DCA, EC 1.1.1.52
   NAD + Deoxycholate <-> H+ + NADH + (5beta,12alpha)-12-hydroxy-3-oxocholan-24-oate  (cytosol)
   Genes: k141_741_16794_15274

Genes: k141_741_16794_15274, k141_526_7383_8174